One subsystem of Chemical_SBO_model_complete_after_complete_adding_reactions (manuelgloeckler/ncmw), a genome-scale metabolic model of an organism or community that the file does not name: 12 reactions and 9 genes.
The model file names no subsystems; reactions are grouped by the subsystem or pathway that their identifiers have in BiGG, VMH, KEGG or MetaCyc, so a group may be only a fragment of its pathway.

1. Allantoate amidinohydrolase  reversible, EC 3.5.3.4
   Allantoate + H2O <-> (-)-Ureidoglycolate + Urea  (cytosol)

2. Phosphoribosylpyrophosphate synthetase, EC 2.7.6.1
   ATP + Alpha-D-Ribose 5-phosphate <-> AMP + H+ + 5-Phospho-alpha-D-ribose 1-diphosphate  (cytosol)
   Genes: NP_439751.1

3. ATP phosphoribosyltransferase, EC 2.4.2.17
   ATP + 5-Phospho-alpha-D-ribose 1-diphosphate -> Diphosphate + 1-(5-Phosphoribosyl)-ATP  (cytosol)
   Genes: NP_438629.1

4. Phosphoribosyl-ATP pyrophosphatase, EC 3.6.1.31
   H2O + 1-(5-Phosphoribosyl)-ATP -> H+ + Diphosphate + 1-(5-Phosphoribosyl)-AMP  (cytosol)
   Genes: NP_438636.1

5. Phosphoribosyl-AMP cyclohydrolase, EC 3.5.4.19
   H2O + 1-(5-Phosphoribosyl)-AMP -> 1-(5-Phosphoribosyl)-5-[(5-phosphoribosylamino)methylideneamino]imidazole-4-carboxamide  (cytosol)
   Genes: NP_438636.1

6. 1-(5-phosphoribosyl)-5-[(5-phosphoribosylamino)methylideneamino)imidazole-4-carboxamide isomerase, EC 5.3.1.16
   1-(5-Phosphoribosyl)-5-[(5-phosphoribosylamino)methylideneamino]imidazole-4-carboxamide <-> 5-[(5-phospho-1-deoxyribulos-1-ylamino)methylideneamino]-1-(5-phosphoribosyl)imidazole-4-carboxamide  (cytosol)
   Genes: NP_438634.1

7. Imidazole-glycerol-3-phosphate synthase, EC 4.1.3.-
   L-Glutamine + 5-[(5-phospho-1-deoxyribulos-1-ylamino)methylideneamino]-1-(5-phosphoribosyl)imidazole-4-carboxamide -> 5-Amino-1-(5-Phospho-D-ribosyl)imidazole-4-carboxamide + D-erythro-1-(Imidazol-4-yl)glycerol 3-phosphate + L-Glutamate + H+  (cytosol)
   Genes: G_NP_438633_1 and NP_438635.1

8. Imidazoleglycerol-phosphate dehydratase, EC 4.2.1.19
   D-erythro-1-(Imidazol-4-yl)glycerol 3-phosphate -> H2O + 3-(Imidazol-4-yl)-2-oxopropyl phosphate  (cytosol)
   Genes: NP_438632.1

9. Histidinol-phosphate transaminase, EC 2.6.1.9
   L-Glutamate + 3-(Imidazol-4-yl)-2-oxopropyl phosphate -> 2-Oxoglutarate + L-Histidinol phosphate  (cytosol)
   Genes: NP_438631.1

10. Histidinol-phosphatase, EC 3.1.3.15
   H2O + L-Histidinol phosphate -> L-Histidinol + Phosphate  (cytosol)
   Genes: NP_438632.1

11. Histidinol dehydrogenase, EC 1.1.1.23
   H2O + L-Histidinol + 2 Nicotinamide adenine dinucleotide -> 3 H+ + L-Histidine + 2 Nicotinamide adenine dinucleotide - reduced  (cytosol)
   Genes: NP_438630.1

12. Histidinol dehydrogenase
   L-Histidinol + Nicotinamide adenine dinucleotide -> L-Histidinal + 2 H+ + Nicotinamide adenine dinucleotide - reduced  (cytosol)

Genes: NP_438629.1, NP_438630.1, NP_438632.1, NP_438631.1, G_NP_438633_1, NP_438635.1, NP_438636.1, NP_438634.1, NP_439751.1

Subsystem: Histidine metabolism